One subsystem of ST32122_grampos_2022gapclosed (jeremymchacon/comets_protocols), a genome-scale metabolic model of an organism or community that the file does not name: 211 reactions and 199 genes (part 1 of 2).
The model file names no subsystems; reactions are grouped by the subsystem or pathway that their identifiers have in BiGG, VMH, KEGG or MetaCyc, so a group may be only a fragment of its pathway.

1. 1,2 diacylglycerol transport via flipping (periplasm to cytoplasm, n-C12:0)
   1,2-Diacyl-sn-glycerol (didodecanoyl, n-C12:0) [periplasm] → 1,2-Diacyl-sn-glycerol (didodecanoyl, n-C12:0) [cytosol]

2. 1,2 diacylglycerol transport via flipping (periplasm to cytoplasm, n-C14:0)
   1,2-Diacyl-sn-glycerol (ditetradecanoyl, n-C14:0) [periplasm] → 1,2-Diacyl-sn-glycerol (ditetradecanoyl, n-C14:0) [cytosol]

3. 1,2 diacylglycerol transport via flipping (periplasm to cytoplasm, n-C14:1)
   1,2-Diacyl-sn-glycerol (ditetradec-7-enoyl, n-C14:1) [periplasm] → 1,2-Diacyl-sn-glycerol (ditetradec-7-enoyl, n-C14:1) [cytosol]

4. 1,2 diacylglycerol transport via flipping (periplasm to cytoplasm, n-C16:0)
   1,2-Diacyl-sn-glycerol (dihexadecanoyl, n-C16:0) [periplasm] → 1,2-Diacyl-sn-glycerol (dihexadecanoyl, n-C16:0) [cytosol]

5. 1,2 diacylglycerol transport via flipping (periplasm to cytoplasm, n-C16:1)
   1,2-Diacyl-sn-glycerol (dihexadec-9-enoyl, n-C16:1) [periplasm] → 1,2-Diacyl-sn-glycerol (dihexadec-9-enoyl, n-C16:1) [cytosol]

6. 1,2 diacylglycerol transport via flipping (periplasm to cytoplasm, n-C18:0)
   1,2-Diacyl-sn-glycerol (dioctadecanoyl, n-C18:0) [periplasm] → 1,2-Diacyl-sn-glycerol (dioctadecanoyl, n-C18:0) [cytosol]

7. 1,2 diacylglycerol transport via flipping (periplasm to cytoplasm, n-C18:1)
   1,2-Diacyl-sn-glycerol (dioctadec-11-enoyl, n-C18:1) [periplasm] → 1,2-Diacyl-sn-glycerol (dioctadec-11-enoyl, n-C18:1) [cytosol]

8. 2-Acyl-sn-glycero-3-phosphoethanolamine (n-C12:0) transporter via facilitated diffusion (periplasm)
   2-Acyl-sn-glycero-3-phosphoethanolamine (n-C12:0) [periplasm] → 2-Acyl-sn-glycero-3-phosphoethanolamine (n-C12:0) [cytosol]

9. 2-Acyl-sn-glycero-3-phosphoethanolamine (n-C14:0) transporter via facilitated diffusion (periplasm)
   2-Acyl-sn-glycero-3-phosphoethanolamine (n-C14:0) [periplasm] → 2-Acyl-sn-glycero-3-phosphoethanolamine (n-C14:0) [cytosol]

10. 2-Acyl-sn-glycero-3-phosphoethanolamine (n-C14:1) transporter via facilitated diffusion (periplasm)
   2-Acyl-sn-glycero-3-phosphoethanolamine (n-C14:1) [periplasm] → 2-Acyl-sn-glycero-3-phosphoethanolamine (n-C14:1) [cytosol]

11. 2-Acyl-sn-glycero-3-phosphoethanolamine (n-C16:0) transporter via facilitated diffusion (periplasm)
   2-Acyl-sn-glycero-3-phosphoethanolamine (n-C16:0) [periplasm] → 2-Acyl-sn-glycero-3-phosphoethanolamine (n-C16:0) [cytosol]

12. 2-Acyl-sn-glycero-3-phosphoethanolamine (n-C16:1) transporter via facilitated diffusion (periplasm)
   2-Acyl-sn-glycero-3-phosphoethanolamine (n-C16:1) [periplasm] → 2-Acyl-sn-glycero-3-phosphoethanolamine (n-C16:1) [cytosol]

13. 2-Acyl-sn-glycero-3-phosphoethanolamine (n-C18:0) transporter via facilitated diffusion (periplasm)
   2-Acyl-sn-glycero-3-phosphoethanolamine (n-C18:0) [periplasm] → 2-Acyl-sn-glycero-3-phosphoethanolamine (n-C18:0) [cytosol]

14. 2-Acyl-sn-glycero-3-phosphoethanolamine (n-C18:1) transporter via facilitated diffusion (periplasm)
   2-Acyl-sn-glycero-3-phosphoethanolamine (n-C18:1) [periplasm] → 2-Acyl-sn-glycero-3-phosphoethanolamine (n-C18:1) [cytosol]

15. 2-Acyl-sn-glycero-3-phosphoglycerol (n-C14:1) transporter via facilitated diffusion (periplasm)
   2-Acyl-sn-glycero-3-phosphoglycerol (n-C14:1) [periplasm] → 2-Acyl-sn-glycero-3-phosphoglycerol (n-C14:1) [cytosol]

16. 2-Acyl-sn-glycero-3-phosphoglycerol (n-C16:0) transporter via facilitated diffusion (periplasm)
   2-Acyl-sn-glycero-3-phosphoglycerol (n-C16:0) [periplasm] → 2-Acyl-sn-glycero-3-phosphoglycerol (n-C16:0) [cytosol]

17. 2-Acyl-sn-glycero-3-phosphoglycerol (n-C16:1) transporter via facilitated diffusion (periplasm)
   2-Acyl-sn-glycero-3-phosphoglycerol (n-C16:1) [periplasm] → 2-Acyl-sn-glycero-3-phosphoglycerol (n-C16:1) [cytosol]

18. 2-Acyl-sn-glycero-3-phosphoglycerol (n-C18:0) transporter via facilitated diffusion (periplasm)
   2-Acyl-sn-glycero-3-phosphoglycerol (n-C18:0) [periplasm] → 2-Acyl-sn-glycero-3-phosphoglycerol (n-C18:0) [cytosol]

19. 2-Acyl-sn-glycero-3-phosphoglycerol (n-C18:1) transporter via facilitated diffusion (periplasm)
   2-Acyl-sn-glycero-3-phosphoglycerol (n-C18:1) [periplasm] → 2-Acyl-sn-glycero-3-phosphoglycerol (n-C18:1) [cytosol]

20. 2DHGLCNkt tpp
   H+ [periplasm] + 2-Dehydro-D-gluconate [periplasm] → H+ [cytosol] + 2-Dehydro-D-gluconate [cytosol]

21. H+/Isovalerate symport (periplasm)
   H+ [periplasm] + 3-Methylbutanoic acid [periplasm] → H+ [cytosol] + 3-Methylbutanoic acid [cytosol]
   Genes: ST2767720799

22. Na+/Isovalerate symport (periplasm)
   Sodium [periplasm] + 3-Methylbutanoic acid [periplasm] → Sodium [cytosol] + 3-Methylbutanoic acid [cytosol]
   Genes: ST2767720799

23. 3OXOADPt LPAREN pp RPAREN
   H+ [periplasm] + 3-Oxoadipate [periplasm] ⇌ H+ [cytosol] + 3-Oxoadipate [cytosol]
   Genes: ST2767714263

24. 4-hydroxybenzoaldehyde transport in via proton symport  (periplasm)
   H+ [periplasm] + 4-Hydroxybenzaldehyde [periplasm] → H+ [cytosol] + 4-Hydroxybenzaldehyde [cytosol]

25. 4 hydroxyphenylacetate transport in via proton symport periplasm
   H+ [periplasm] + 4-Hydroxyphenylacetate [periplasm] → H+ [cytosol] + 4-Hydroxyphenylacetate [cytosol]
   Genes: ST2767714830

26. 5-Dehydro-D-gluconate transport via proton symport, reversible (periplasm)
   5-Dehydro-D-gluconate [periplasm] + H+ [periplasm] ⇌ 5-Dehydro-D-gluconate [cytosol] + H+ [cytosol]
   Genes: ST2767712672

27. N-Acetyl-D-glucosamine transport via PEP:Pyr PTS  (periplasm)
   Phosphoenolpyruvate [cytosol] + N-Acetyl-D-glucosamine [periplasm] → N-Acetyl-D-glucosamine 6-phosphate [cytosol] + Pyruvate [cytosol]
   Genes: G_ST2767718597 or ST2767718598 or ST2767720619 or (G_ST2767718597 and ST2767720618) or (G_ST2767718598 and ST2767720618) or (G_ST2767718598 and ST2767720619)

28. Pyruvate reversible transport via proton symport (periplasm)
   H+ [periplasm] + Pyruvate [periplasm] ⇌ H+ [cytosol] + Pyruvate [cytosol]
   Genes: ST2767720799

29. Acetate reversible transport via proton symport (periplasm)
   Acetate [periplasm] + H+ [periplasm] ⇌ Acetate [cytosol] + H+ [cytosol]
   Genes: G_ST2767715382 or ST2767720799

30. Na+/Acetate symport (periplasm)
   Acetate [periplasm] + Sodium [periplasm] ⇌ Acetate [cytosol] + Sodium [cytosol]
   Genes: G_ST2767720799 or ST2767720885

31. Adenine transport via proton symport (reversible) (periplasm)
   Adenine [periplasm] + H+ [periplasm] ⇌ Adenine [cytosol] + H+ [cytosol]
   Genes: G_ST2767717987 or ST2767719891

32. 2-oxoglutarate reversible transport via symport (periplasm)
   2-Oxoglutarate [periplasm] + H+ [periplasm] ⇌ 2-Oxoglutarate [cytosol] + H+ [cytosol]
   Genes: G_ST2767714263 or ST2767715784

33. L-alanine transport via ABC system (periplasm)
   ATP [cytosol] + H2O [cytosol] + L-Alanine [periplasm] → ADP [cytosol] + L-Alanine [cytosol] + H+ [cytosol] + Phosphate [cytosol]
   Genes: (G_ST2767719719 and ST2767721760) or (G_ST2767719986 and ST2767721538) or (G_ST2767719719 and ST2767719721 and ST2767721760) or (G_ST2767719719 and ST2767719720 and ST2767719721 and ST2767721760)

34. D-alanyl-D-alanine (DalaDala) transport via ABC system (periplasm)
   ATP [cytosol] + H2O [cytosol] + D-Alanyl-D-alanine [periplasm] → ADP [cytosol] + D-Alanyl-D-alanine [cytosol] + H+ [cytosol] + Phosphate [cytosol]
   Genes: (G_ST2767713960 and ST2767715564 and ST2767720658) or (G_ST2767713958 and ST2767715562 and ST2767716223 and ST2767716224) or (G_ST2767713959 and ST2767713960 and ST2767719075 and ST2767719077) or (G_ST2767713960 and ST2767715564 and ST2767719075 and ST2767719077) or (G_ST2767713960 and ST2767715564 and ST2767719075 and ST2767720182) or (G_ST2767713960 and ST2767715564 and ST2767719077 and ST2767720182) or (G_ST2767713960 and ST2767715564 and ST2767719077 and ST2767720658) or (G_ST2767715562 and ST2767716220 and ST2767716223 and ST2767716224) or (G_ST2767713960 and ST2767715564 and ST2767719075 and ST2767719077 and ST2767720182) or (G_ST2767713960 and ST2767715564 and ST2767719075 and ST2767719077 and ST2767720658)

35. L-alanine transport in via proton symport (periplasm)
   L-Alanine [periplasm] + H+ [periplasm] → L-Alanine [cytosol] + H+ [cytosol]
   Genes: ST2767718587

36. L-ascorbate transport via PEP:Pyr PTS (periplasm)
   Phosphoenolpyruvate [cytosol] + L-Ascorbate [periplasm] → L-ascorbate-6-phosphate [cytosol] + Pyruvate [cytosol]
   Genes: ST2767720618

37. L-asparagine reversible transport via proton symport (periplasm)
   L-Asparagine [periplasm] + H+ [periplasm] ⇌ L-Asparagine [cytosol] + H+ [cytosol]
   Genes: ST2767721230

38. Arsenite efflux via ATP hydrolysis (periplasm), EC 3.6.3.16
   Arsenite [cytosol] + ATP [cytosol] + H2O [cytosol] → ADP [cytosol] + H+ [cytosol] + Phosphate [cytosol] + Arsenite [periplasm]
   Genes: ST2767713693

39. Arsenate reversible transport via symport (periplasm)
   H+ [periplasm] + Arsenate [periplasm] ⇌ Arsenate [cytosol] + H+ [cytosol]
   Genes: ST2767717805

40. L-aspartate transport via ABC system (periplasm), EC 3.6.3.21
   ATP [cytosol] + H2O [cytosol] + L-Aspartate [periplasm] → ADP [cytosol] + L-Aspartate [cytosol] + H+ [cytosol] + Phosphate [cytosol]
   Genes: G_ST2767714389 or (G_ST2767714389 and ST2767715494) or (G_ST2767714389 and ST2767715494 and ST2767715496) or (G_ST2767714764 and ST2767715496 and ST2767719906)

41. Aspartate transport via proton symport (2 H) (periplasm)
   L-Aspartate [periplasm] + 2 H+ [periplasm] → L-Aspartate [cytosol] + 2 H+ [cytosol]
   Genes: ST2767715382

42. Beta-alanine transport in via proton symport (periplasm)
   Beta-Alanine [periplasm] + H+ [periplasm] → Beta-Alanine [cytosol] + H+ [cytosol]
   Genes: ST2767718587

43. Butanesulfonate transport via ABC system (periplasm)
   ATP [cytosol] + H2O [cytosol] + Butanesulfonate [periplasm] → ADP [cytosol] + Butanesulfonate [cytosol] + H+ [cytosol] + Phosphate [cytosol]
   Genes: G_ST2767716796 or ST2767718935 or (G_ST2767715214 and ST2767715215) or (G_ST2767715216 and ST2767716796) or (G_ST2767715433 and ST2767716796) or (G_ST2767716795 and ST2767716796) or (G_ST2767716795 and ST2767721157) or (G_ST2767716796 and ST2767722264) or (G_ST2767718935 and ST2767720993) or (G_ST2767718935 and ST2767720994) or (G_ST2767720993 and ST2767720994) or (G_ST2767718933 and ST2767718935 and ST2767720994) or (G_ST2767718935 and ST2767720993 and ST2767720994)

44. Butyrate transport via proton symport, reversible (periplasm)
   Butyrate (n-C4:0) [periplasm] + H+ [periplasm] ⇌ Butyrate (n-C4:0) [cytosol] + H+ [cytosol]
   Genes: ST2767720799

45. Butyrate transport via sodium symport (periplasm)
   Butyrate (n-C4:0) [periplasm] + Sodium [periplasm] → Butyrate (n-C4:0) [cytosol] + Sodium [cytosol]
   Genes: ST2767720799

46. Benzoate transport in via proton symport (periplasm)
   H+ [periplasm] + Benzoate [periplasm] → H+ [cytosol] + Benzoate [cytosol]
   Genes: G_ST2767715382 or ST2767721834

47. Calcium transport via ABC system (periplasm), EC 3.6.3.8
   ATP [cytosol] + H2O [cytosol] + Calcium [periplasm] → ADP [cytosol] + Calcium [cytosol] + H+ [cytosol] + Phosphate [cytosol]
   Genes: G_ST2767717309 or ST2767717985

48. Cadmium (Cd+2) transport out via proton antiport (periplasm)
   Cadmium [cytosol] + H+ [periplasm] + Potassium [periplasm] → H+ [cytosol] + Potassium [cytosol] + Cadmium [periplasm]
   Genes: ST2767720697

49. Cellobiose transport via PEPPyr PTS
   Phosphoenolpyruvate [cytosol] + Cellobiose [extracellular space] → Pyruvate [cytosol] + 6pgg c [cytosol]
   Genes: ST2767720618

50. L-Cysteinylglycine (Cys-Gly) transport via ABC system (periplasm)
   ATP [cytosol] + H2O [cytosol] + Cys-Gly [periplasm] → ADP [cytosol] + Cys-Gly [cytosol] + H+ [cytosol] + Phosphate [cytosol]
   Genes: (G_ST2767713958 and ST2767715562 and ST2767716223 and ST2767716224) or (G_ST2767715562 and ST2767716220 and ST2767716223 and ST2767716224)

51. Choline transport via ABC system (periplasm)
   ATP [cytosol] + H2O [cytosol] + Choline [periplasm] → ADP [cytosol] + Choline [cytosol] + H+ [cytosol] + Phosphate [cytosol]
   Genes: G_ST2767715962 or ST2767718141 or ST2767719823 or (G_ST2767718566 and ST2767718568) or (G_ST2767713783 and ST2767718566 and ST2767718568)

52. CO2 transporter via diffusion (periplasm)
   CO2 [periplasm] ⇌ CO2 [cytosol]
   Genes: none (spontaneous)

53. Cobalt transport out via proton antiporter (periplasm)
   Co2+ [cytosol] + H+ [periplasm] + Potassium [periplasm] → H+ [cytosol] + Potassium [cytosol] + Co2+ [periplasm]
   Genes: ST2767720697

54. L-carnitine transport via ABC system (periplasm)
   ATP [cytosol] + H2O [cytosol] + L-Carnitine [periplasm] → ADP [cytosol] + L-Carnitine [cytosol] + H+ [cytosol] + Phosphate [cytosol]
   Genes: G_ST2767720227 or (G_ST2767718566 and ST2767718568) or (G_ST2767720226 and ST2767720227) or (G_ST2767713783 and ST2767718566 and ST2767718568)

55. L-carnitine outward transport (H+ antiport)
   L-Carnitine [periplasm] + H+ [periplasm] ⇌ L-Carnitine [cytosol] + H+ [cytosol]
   Genes: G_ST2767719309 or ST2767722963

56. D-carnitine transport via ABC system (periplasm)
   ATP [cytosol] + H2O [cytosol] + D-Carnitine [periplasm] → ADP [cytosol] + D-Carnitine [cytosol] + H+ [cytosol] + Phosphate [cytosol]
   Genes: G_ST2767720227 or (G_ST2767720226 and ST2767720227)

57. D-carnitine outward transport (H+ antiport)
   D-Carnitine [periplasm] + H+ [periplasm] ⇌ D-Carnitine [cytosol] + H+ [cytosol]
   Genes: G_ST2767719309 or ST2767722963

58. Chromate transport via ABC system (periplasm)
   ATP [cytosol] + H2O [cytosol] + Chromate [periplasm] → ADP [cytosol] + H+ [cytosol] + Phosphate [cytosol] + Chromate [cytosol]
   Genes: ST2767720528

59. Crotonobetaine transport via ABC system (periplasm)
   ATP [cytosol] + H2O [cytosol] + Crotonobetaine [periplasm] → ADP [cytosol] + Crotonobetaine [cytosol] + H+ [cytosol] + Phosphate [cytosol]
   Genes: G_ST2767720227 or (G_ST2767720226 and ST2767720227)

60. Cronobetaine outward transport (H+ antiport)
   Crotonobetaine [periplasm] + H+ [periplasm] ⇌ Crotonobetaine [cytosol] + H+ [cytosol]
   Genes: G_ST2767719309 or ST2767722963

61. Copper transport via ABC system (periplasm), EC 3.6.3.4
   ATP [cytosol] + H2O [cytosol] + Cu2+ [periplasm] → ADP [cytosol] + Cu2+ [cytosol] + H+ [cytosol] + Phosphate [cytosol]
   Genes: ST2767719093

62. Cyanate transport via proton symport (periplasm)
   Cyanate [periplasm] + H+ [periplasm] → Cyanate [cytosol] + H+ [cytosol]
   Genes: ST2767719972

63. Cytidine transport in via proton symport (periplasm)
   Cytidine [periplasm] + H+ [periplasm] ⇌ Cytidine [cytosol] + H+ [cytosol]

64. D-alanine transport in via proton symport (periplasm)
   D-Alanine [periplasm] + H+ [periplasm] → D-Alanine [cytosol] + H+ [cytosol]
   Genes: ST2767718587

65. D-lactate transport via proton symport (periplasm)
   H+ [periplasm] + D-Lactate [periplasm] ⇌ H+ [cytosol] + D-Lactate [cytosol]
   Genes: G_ST2767714312 or ST2767718447

66. D-serine transport in via proton symport (periplasm)
   H+ [periplasm] + D-Serine [periplasm] → H+ [cytosol] + D-Serine [cytosol]
   Genes: ST2767718587

67. Ethanesulfonate transport via ABC system (periplasm)
   ATP [cytosol] + H2O [cytosol] + Ethanesulfonate [periplasm] → ADP [cytosol] + Ethanesulfonate [cytosol] + H+ [cytosol] + Phosphate [cytosol]
   Genes: G_ST2767718935 or (G_ST2767715214 and ST2767715215) or (G_ST2767716795 and ST2767721157) or (G_ST2767718935 and ST2767720993) or (G_ST2767718935 and ST2767720994) or (G_ST2767720993 and ST2767720994) or (G_ST2767714290 and ST2767715215 and ST2767722264) or (G_ST2767718933 and ST2767718935 and ST2767720994) or (G_ST2767718935 and ST2767720993 and ST2767720994) or (G_ST2767720992 and ST2767720993 and ST2767720994)

68. Ethanol reversible transport via diffusion (periplasm)
   Ethanol [periplasm] ⇌ Ethanol [cytosol]
   Genes: none (spontaneous)

69. Iron (III) transport via ABC system (GTP) (periplasm)
   GTP [cytosol] + H2O [cytosol] + Fe3+ [periplasm] → Fe3+ [cytosol] + GDP [cytosol] + H+ [cytosol] + Phosphate [cytosol]
   Genes: ST2767718993

70. Enterochelin transport2 via ABC system periplasm
   ATP [cytosol] + Enterochelin [cytosol] + H2O [cytosol] → ADP [cytosol] + H+ [cytosol] + Phosphate [cytosol] + Enterochelin [periplasm]
   Genes: ST2767718763

71. Enterochelin transport (secretion)
   Enterochelin [cytosol] + H+ [periplasm] → H+ [cytosol] + Enterochelin [periplasm]
   Genes: G_ST2767712784 or ST2767721660 or ST2767722165

72. Fructose transport via PEP:Pyr PTS (f6p generating) (periplasm)
   Phosphoenolpyruvate [cytosol] + D-Fructose [periplasm] → D-Fructose 6-phosphate [cytosol] + Pyruvate [cytosol]
   Genes: ST2767720618

73. D-fructose transport via PEP:Pyr PTS (periplasm)
   Phosphoenolpyruvate [cytosol] + D-Fructose [periplasm] → D-Fructose 1-phosphate [cytosol] + Pyruvate [cytosol]
   Genes: G_ST2767715418 or ST2767720618 or (G_ST2767715418 and ST2767720618)

74. Fumarate transport via proton symport (2 H) (periplasm)
   Fumarate [periplasm] + 2 H+ [periplasm] → Fumarate [cytosol] + 2 H+ [cytosol]
   Genes: ST2767715382

75. Sn-glycerol-3-phosphocholine transport via ABC system (periplasm)
   ATP [cytosol] + H2O [cytosol] + Sn-Glycero-3-phosphocholine [periplasm] → ADP [cytosol] + Sn-Glycero-3-phosphocholine [cytosol] + H+ [cytosol] + Phosphate [cytosol]
   Genes: (G_ST2767713450 and ST2767714016 and ST2767714323) or (G_ST2767713450 and ST2767714016 and ST2767714323 and ST2767720105) or (G_ST2767713450 and ST2767714016 and ST2767715139 and ST2767720105)

76. Sn-glycerol-3-phosphoethanolamine transport via ABC system (periplasm)
   ATP [cytosol] + H2O [cytosol] + Sn-Glycero-3-phosphoethanolamine [periplasm] → ADP [cytosol] + Sn-Glycero-3-phosphoethanolamine [cytosol] + H+ [cytosol] + Phosphate [cytosol]
   Genes: (G_ST2767713450 and ST2767714016 and ST2767714323) or (G_ST2767713450 and ST2767714016 and ST2767714323 and ST2767720105) or (G_ST2767713450 and ST2767714016 and ST2767715139 and ST2767720105)

77. Sn-glycerol-3-phosphoglycerol transport via ABC system (periplasm)
   ATP [cytosol] + H2O [cytosol] + Glycerophosphoglycerol [periplasm] → ADP [cytosol] + Glycerophosphoglycerol [cytosol] + H+ [cytosol] + Phosphate [cytosol]
   Genes: (G_ST2767713450 and ST2767714016 and ST2767714323) or (G_ST2767713450 and ST2767714016 and ST2767714323 and ST2767720105) or (G_ST2767713450 and ST2767714016 and ST2767715139 and ST2767720105)

78. D-galactose transport via ABC system (periplasm), EC 3.6.3.17
   ATP [cytosol] + H2O [cytosol] + D-Galactose [periplasm] → ADP [cytosol] + D-Galactose [cytosol] + H+ [cytosol] + Phosphate [cytosol]
   Genes: G_ST2767714573 or ST2767721430 or ST2767721986 or (G_ST2767714573 and ST2767721430) or (G_ST2767716450 and ST2767721430)

79. Galactitol transport via PEP:Pyr PTS (periplasm)
   Phosphoenolpyruvate [cytosol] + Galactitol [periplasm] → Galactitol 1-phosphate [cytosol] + Pyruvate [cytosol]
   Genes: ST2767720618

80. D-galacturonate transport via proton symport, reversible (periplasm)
   D-Galacturonate [periplasm] + H+ [periplasm] ⇌ D-Galacturonate [cytosol] + H+ [cytosol]
   Genes: ST2767719015

81. D-glucose transport via ABC system (periplasm), EC 3.6.3.17
   ATP [cytosol] + H2O [cytosol] + D-Glucose [periplasm] → ADP [cytosol] + D-Glucose [cytosol] + H+ [cytosol] + Phosphate [cytosol]
   Genes: G_ST2767721430 or (G_ST2767714573 and ST2767721430) or (G_ST2767716450 and ST2767721430) or (G_ST2767716624 and ST2767720105 and ST2767722182 and ST2767722183)

82. D-gluconate transport via proton symport, reversible (periplasm)
   D-Gluconate [periplasm] + H+ [periplasm] ⇌ D-Gluconate [cytosol] + H+ [cytosol]
   Genes: G_ST2767712672 or ST2767716311 or ST2767720138 or ST2767721913

83. D-glucose transport via PEP:Pyr PTS (periplasm)
   Phosphoenolpyruvate [cytosol] + D-Glucose [periplasm] → D-Glucose 6-phosphate [cytosol] + Pyruvate [cytosol]
   Genes: G_ST2767718598 or ST2767720618 or ST2767720619 or (G_ST2767718598 and ST2767720618) or (G_ST2767718598 and ST2767720619)

84. D-glucose transport in via proton symport (periplasm)
   D-Glucose [periplasm] + H+ [periplasm] → D-Glucose [cytosol] + H+ [cytosol]
   Genes: ST2767715705

85. D-glucuronate transport via proton symport, reversible (periplasm)
   D-Glucuronate [periplasm] + H+ [periplasm] ⇌ D-Glucuronate [cytosol] + H+ [cytosol]
   Genes: ST2767719015

86. L-glutamate transport via ABC system (periplasm), EC 3.6.3.21
   ATP [cytosol] + H2O [cytosol] + L-Glutamate [periplasm] → ADP [cytosol] + L-Glutamate [cytosol] + H+ [cytosol] + Phosphate [cytosol]
   Genes: G_ST2767714389 or (G_ST2767714389 and ST2767715494) or (G_ST2767714389 and ST2767715494 and ST2767715496) or (G_ST2767714764 and ST2767715496 and ST2767719906)

87. 4-aminobutyrate/glutamate antiport (periplasm)
   4-Aminobutanoate [cytosol] + L-Glutamate [periplasm] ⇌ L-Glutamate [cytosol] + 4-Aminobutanoate [periplasm]

88. 4-aminobutyrate transport in via proton symport (periplasm)
   4-Aminobutanoate [periplasm] + H+ [periplasm] → 4-Aminobutanoate [cytosol] + H+ [cytosol]
   Genes: ST2767718940

89. Glycine betaine transport via ABC system (periplasm)
   ATP [cytosol] + H2O [cytosol] + Glycine betaine [periplasm] → ADP [cytosol] + Glycine betaine [cytosol] + H+ [cytosol] + Phosphate [cytosol]
   Genes: G_ST2767715962 or ST2767718141 or ST2767719823 or (G_ST2767718566 and ST2767718568) or (G_ST2767713783 and ST2767718566 and ST2767718568)

90. Glycine betaine transport via proton symport (periplasm)
   Glycine betaine [periplasm] + H+ [periplasm] → Glycine betaine [cytosol] + H+ [cytosol]
   Genes: ST2767719309

91. Sn-Glycerol 3-phosphate transport via ABC system (periplasm), EC 3.6.3.20
   ATP [cytosol] + H2O [cytosol] + Glycerol 3-phosphate [periplasm] → ADP [cytosol] + Glycerol 3-phosphate [cytosol] + H+ [cytosol] + Phosphate [cytosol]
   Genes: (G_ST2767713450 and ST2767714016 and ST2767714323) or (G_ST2767713450 and ST2767714016 and ST2767714323 and ST2767720105) or (G_ST2767713450 and ST2767714016 and ST2767715139 and ST2767720105)

92. Glycolate transport via proton symport, reversible (periplasm)
   Glycolate [periplasm] + H+ [periplasm] ⇌ Glycolate [cytosol] + H+ [cytosol]
   Genes: G_ST2767714312 or ST2767718447

93. Glycolate transport via sodium symport (periplasm)
   Glycolate [periplasm] + Sodium [periplasm] → Glycolate [cytosol] + Sodium [cytosol]
   Genes: ST2767720885

94. Glycerol transport via channel (periplasm)
   Glycerol [cytosol] ⇌ Glycerol [periplasm]
   Genes: G_ST2767713578 (can also be spontaneous)

95. Glycine transport in via proton symport (periplasm)
   Glycine [periplasm] + H+ [periplasm] → Glycine [cytosol] + H+ [cytosol]
   Genes: ST2767718587

96. Guanosine transport in via proton symport (periplasm)
   Guanosine [periplasm] + H+ [periplasm] → Guanosine [cytosol] + H+ [cytosol]

97. H2O transport via diffusion (periplasm)
   H2O [periplasm] ⇌ H2O [cytosol]
   Genes: G_ST2767713111 or ST2767718983 (can also be spontaneous)

98. Hydrogen transport diffusion (periplasm)
   H2 [periplasm] ⇌ H2 [cytosol]
   Genes: none (spontaneous)

99. Hexanoate transport via proton symport, reversible (periplasm)
   H+ [periplasm] + Hexanoate (n-C6:0) [periplasm] ⇌ H+ [cytosol] + Hexanoate (n-C6:0) [cytosol]

100. L-histidine transport via ABC system (periplasm), EC 3.6.3.21
   ATP [cytosol] + H2O [cytosol] + L-Histidine [periplasm] → ADP [cytosol] + H+ [cytosol] + L-Histidine [cytosol] + Phosphate [cytosol]
   Genes: G_ST2767716061 or (G_ST2767714389 and ST2767715494) or (G_ST2767716060 and ST2767716061) or (G_ST2767719986 and ST2767721538)

101. H+/K+ gastric/non-gastric P-ATPase and ABC ATPase (periplasm), EC 3.6.3.12
   ATP [cytosol] + H2O [cytosol] + Potassium [periplasm] → ADP [cytosol] + Potassium [cytosol] + Phosphate [cytosol] + H+ [periplasm]
   Genes: G_ST2767715042 and ST2767721386

102. ICITt kt
   H+ [periplasm] + Isocitrate [periplasm] ⇌ H+ [cytosol] + Isocitrate [cytosol]
   Genes: ST2767720103

103. L-idonate transport via proton symport, reversible (periplasm), EC 3.6.3
   H+ [periplasm] + L-Idonate [periplasm] ⇌ H+ [cytosol] + L-Idonate [cytosol]
   Genes: ST2767712672

104. L-isoleucine transport via ABC system (periplasm)
   ATP [cytosol] + H2O [cytosol] + L-Isoleucine [periplasm] → ADP [cytosol] + H+ [cytosol] + L-Isoleucine [cytosol] + Phosphate [cytosol]
   Genes: (G_ST2767714389 and ST2767715494) or (G_ST2767719719 and ST2767721760) or (G_ST2767719719 and ST2767719720 and ST2767719721) or (G_ST2767719719 and ST2767719721 and ST2767721760) or (G_ST2767719720 and ST2767719721 and ST2767719722) or (G_ST2767712223 and ST2767719718 and ST2767719719 and ST2767721758) or (G_ST2767719719 and ST2767719720 and ST2767719721 and ST2767721760) or (G_ST2767719719 and ST2767719720 and ST2767719721 and ST2767719722 and ST2767721760)

105. Na+/myo-inositol symporter (periplasm)
   Myo-Inositol [periplasm] + Sodium [periplasm] → Myo-Inositol [cytosol] + Sodium [cytosol]
   Genes: ST2767718301

106. Isethionate transport via ABC system (periplasm)
   ATP [cytosol] + H2O [cytosol] + Isethionic acid [periplasm] → ADP [cytosol] + H+ [cytosol] + Isethionic acid [cytosol] + Phosphate [cytosol]
   Genes: G_ST2767716796 or ST2767718935 or (G_ST2767715214 and ST2767715215) or (G_ST2767715216 and ST2767716796) or (G_ST2767715433 and ST2767716796) or (G_ST2767716795 and ST2767716796) or (G_ST2767716795 and ST2767721157) or (G_ST2767716796 and ST2767722264) or (G_ST2767718935 and ST2767720993) or (G_ST2767718935 and ST2767720994) or (G_ST2767720993 and ST2767720994) or (G_ST2767714290 and ST2767715215 and ST2767722264) or (G_ST2767718933 and ST2767718935 and ST2767720994) or (G_ST2767718935 and ST2767720993 and ST2767720994) or (G_ST2767720992 and ST2767720993 and ST2767720994)

107. Lactose transport via proton aniport (periplasm)
   Lactose [cytosol] + H+ [periplasm] → H+ [cytosol] + Lactose [periplasm]
   Genes: G_ST2767713386 or ST2767719442

108. L-cysteate transport via ABC system (periplasm)
   ATP [cytosol] + H2O [cytosol] + L-Cysteate [periplasm] → ADP [cytosol] + H+ [cytosol] + Phosphate [cytosol] + L-Cysteate [cytosol]
   Genes: (G_ST2767715214 and ST2767715215) or (G_ST2767716795 and ST2767721157)

109. L-leucine transport via ABC system (periplasm)
   ATP [cytosol] + H2O [cytosol] + L-Leucine [periplasm] → ADP [cytosol] + H+ [cytosol] + L-Leucine [cytosol] + Phosphate [cytosol]
   Genes: (G_ST2767714389 and ST2767715494) or (G_ST2767719719 and ST2767721760) or (G_ST2767719986 and ST2767721538) or (G_ST2767712223 and ST2767719719 and ST2767721760) or (G_ST2767719719 and ST2767719720 and ST2767719721) or (G_ST2767719719 and ST2767719721 and ST2767721760) or (G_ST2767719720 and ST2767719721 and ST2767719722) or (G_ST2767712223 and ST2767719718 and ST2767719719 and ST2767721758) or (G_ST2767712223 and ST2767719719 and ST2767719721 and ST2767721760) or (G_ST2767719719 and ST2767719720 and ST2767719721 and ST2767721760) or (G_ST2767712223 and ST2767719719 and ST2767719720 and ST2767719721 and ST2767721760) or (G_ST2767719719 and ST2767719720 and ST2767719721 and ST2767719722 and ST2767721760)

Subsystem: Transport, Inner Membrane